One subsystem of Lactobacillus rhamnosus strain Lrh9 (Tjmoutinho/Lactobacillus), a genome-scale metabolic model of Lacticaseibacillus rhamnosus: 4 reactions and 3 genes.
The model file names no subsystems; reactions are grouped by the subsystem or pathway that their identifiers have in BiGG, VMH, KEGG or MetaCyc, so a group may be only a fragment of its pathway.

reaction | equation | compartment | EC | gene rule | PMID
beta-D-Galactosyl-1,4-beta-D-glucosylceramide galactohydrolase | H2O + LacCer <-> Galactose + Glucocerebroside | cytosol | 3.2.1.23 | 47715_._150_._peg_._2198 | -
beta-D-Galactosyl-1,4-beta-D-glucosylceramide galactohydrolase | H2O + LacCer <-> beta D-Galactose + Glucocerebroside | cytosol | 3.2.1.23 | 47715_._150_._peg_._2198 | -
Sphingomyelin cholinephosphohydrolase | H2O + Sphingomyelin <-> H+ + Ceramide + Phosphocholine | cytosol | 3.1.4.12 | 47715_._150_._peg_._927 | -
Acylneuraminyl hydrolase | Neu5Ac + Cerebroside <-> H2O + GM4 | cytosol | 3.2.1.18 | 47715_._150_._peg_._2446 | -

Subsystem: Sphingolipid metabolism